One subsystem of 999422.3 (emmamglass/ProbioticsAndWomensHealth), a genome-scale metabolic model of Segatella maculosa OT 289: 3 reactions and 17 genes.
The model file names no subsystems; reactions are grouped by the subsystem or pathway that their identifiers have in BiGG, VMH, KEGG or MetaCyc, so a group may be only a fragment of its pathway.
Gene identifiers with a prefix, such as pru:PRU_2730, appear to be sequence matches in KEGG and can belong to other species.

- H2O + (R)-Prunasin ⇌ Mandelonitrile + ALPHA-D-GLUCOSE in the cytosol. (R)-Prunasin beta-D-glucohydrolase (EC 3.2.1.118), encoded by pru:PRU_2730 or poc:NCTC13071_02130 or pdt:Prede_1842 or poc:NCTC13071_02000 or pdt:Prede_1835 or noa:BKM31_32915 or salh:HMF8227_00894 or mfol:DXT68_14260 or bun:Bun01g_10240 or ffa:FFWV33_15325 or lxy:O159_27230 or bcel:BcellWH2_02999 or drc:G0Q07_16110 or poc:NCTC13071_02129 or bfs:BF9343_2818 or lpk:LACPI_0678.
- (R)-Prunasin + ALPHA-D-GLUCOSE ⇌ (R)-Amygdalin + H2O in the cytosol. amygdalin beta-glucosidase (EC 3.2.1.117), encoded by pru:PRU_2730 or poc:NCTC13071_02130 or pdt:Prede_1842 or poc:NCTC13071_02000 or pdt:Prede_1835 or noa:BKM31_32915 or salh:HMF8227_00894 or mfol:DXT68_14260 or bun:Bun01g_10240 or ffa:FFWV33_15325 or lxy:O159_27230 or bcel:BcellWH2_02999 or drc:G0Q07_16110 or poc:NCTC13071_02129 or bfs:BF9343_2818 or lpk:LACPI_0678.
- L-3-Cyanoalanine + L-Glutamate ⇌ gamma-Glutamyl-beta-cyanoalanine + H2O in the cytosol. (5-Glutamyl)-peptide:amino-acid 5-glutamyltransferase (EC 2.3.2.2), encoded by hpaz:K756_11830.

Genes: pru:PRU_2730, poc:NCTC13071_02130, pdt:Prede_1842, poc:NCTC13071_02000, pdt:Prede_1835, noa:BKM31_32915, salh:HMF8227_00894, mfol:DXT68_14260, bun:Bun01g_10240, ffa:FFWV33_15325, lxy:O159_27230, bcel:BcellWH2_02999, drc:G0Q07_16110, poc:NCTC13071_02129, bfs:BF9343_2818, lpk:LACPI_0678, hpaz:K756_11830

Subsystem: Cyanoamino acid metabolism